GCA_040096145.1 (dienerlab/2026_strain_course): thiamine diphosphate biosynthesis III (Staphylococcus)
Organism: an organism or community that the file does not name
3 reactions and 8 genes.

1. 2-methyl-4-amino-5-hydroxymethylpyrimidine-diphosphate:4-methyl-5-(2-phosphoethyl)-thiazole 2-methyl-4-aminopyridine-5-methenyltransferase (rxn02305_c0), EC 2.5.1.3
   4-Methyl-5--2-phosphoethyl-thiazole + 4-Amino-2-methyl-5-diphosphomethylpyrimidine → PPi + Thiamine phosphate  (cytosol)
   Genes: JBBMFH010000040_1_17
   KEGG R03223; MetaNetX MNXR104908

2. thiamin monophosphate phosphohydrolase (rxn01539_c0), EC 3.1.3.2, 3.1.3.1
   H2O + Thiamine phosphate → Phosphate + Thiamin  (cytosol)
   Genes: JBBMFH010000002_1_75 or JBBMFH010000003_1_84 or JBBMFH010000004_1_221 or JBBMFH010000007_1_137 or JBBMFH010000007_1_52 or JBBMFH010000017_1_114 or JBBMFH010000030_1_13
   KEGG R02135; MetaNetX MNXR104823

3. thiamine-phosphate diphosphorylase (rxn23042_c0), EC 2.5.1.3
   H+ + 4-Amino-2-methyl-5-diphosphomethylpyrimidine + 2-(2-Carboxy-4-methylthiazol-5-yl)ethyl phosphate → PPi + CO2 + Thiamine phosphate  (cytosol)
   Genes: JBBMFH010000040_1_17

Genes: JBBMFH010000002_1_75, JBBMFH010000003_1_84, JBBMFH010000004_1_221, JBBMFH010000007_1_137, JBBMFH010000007_1_52, JBBMFH010000017_1_114, JBBMFH010000030_1_13, JBBMFH010000040_1_17